methyl ketone biosynthesis (engineered) in an organism or community that the file does not name
Subsystem of filtered-Reactions.tbl (DriesClose/Validation-PaRMMoSaHN), a genome-scale metabolic model of an organism or community that the file does not name. It holds 24 reactions and 2 genes.

1. (S)-3-Hydroxybutanoyl-CoA:NAD+ oxidoreductase (rxn01451_c0), EC 1.1.1.35
   NAD + (S)-3-Hydroxybutyryl-CoA <-> H+ + NADH + Acetoacetyl-CoA  (cytosol)
   Genes: BCPNCO_13885

2. (S)-3-Hydroxyhexadecanoyl-CoA:NAD+ oxidoreductase (rxn03239_c0), EC 1.1.1.35
   NAD + (S)-3-Hydroxyhexadecanoyl-CoA <-> H+ + NADH + 3-Oxopalmitoyl-CoA  (cytosol)
   Genes: BCPNCO_13885

3. (S)-3-Hydroxydodecanoyl-CoA:NAD+ oxidoreductase (rxn03242_c0), EC 1.1.1.35
   NAD + (S)-3-Hydroxydodecanoyl-CoA <-> H+ + NADH + 3-Oxododecanoyl-CoA  (cytosol)
   Genes: BCPNCO_13885

4. (S)-Hydroxydecanoyl-CoA:NAD+ oxidoreductase (rxn03244_c0), EC 1.1.1.35
   NAD + (S)-Hydroxydecanoyl-CoA <-> H+ + NADH + 3-Oxodecanoyl-CoA  (cytosol)
   Genes: BCPNCO_13885

5. (S)-Hydroxyoctanoyl-CoA:NAD+ oxidoreductase (rxn03246_c0), EC 1.1.1.35
   NAD + (S)-Hydroxyoctanoyl-CoA <-> H+ + NADH + 3-Oxooctanoyl-CoA  (cytosol)
   Genes: BCPNCO_13885

6. (S)-Hydroxyhexanoyl-CoA:NAD+ oxidoreductase (rxn03249_c0), EC 1.1.1.35
   NAD + (S)-Hydroxyhexanoyl-CoA <-> H+ + NADH + 3-Oxohexanoyl-CoA  (cytosol)
   Genes: BCPNCO_13885

7. 3alpha,7alpha,24-trihydroxy-5beta-cholestanoyl-CoA:NAD+ oxidoreductase (rxn03287_c0), EC 1.1.1.35
   NAD + 3alpha,7alpha,24-Trihydroxy-5beta-cholestanoyl-CoA <-> H+ + NADH + 3alpha,7alpha-Dihydroxy-5beta-24-oxocholestanoyl-CoA  (cytosol)
   Genes: BCPNCO_13885

8. 3alpha,7alpha,12alpha,24-tetrahydroxy-5beta-cholestanoyl-CoA:NAD+ oxidoreductase (rxn03289_c0), EC 1.1.1.35
   NAD + 3alpha,7alpha,12alpha,24-Tetrahydroxy-5beta-cholestanoyl-CoA <-> H+ + NADH + 3alpha,7alpha,12alpha-Trihydroxy-5beta-24-oxocholestanoyl-CoA  (cytosol)
   Genes: BCPNCO_13885

9. 3alpha,7alpha,12alpha,24-tetrahydroxy-5beta-cholestanoyl-CoA:NAD+ oxidoreductase (rxn15495_c0), EC 1.1.1.35
   NAD + (24R,25R)-3alpha,7alpha,12alpha,24-Tetrahydroxy-5beta-cholestan-26- oyl-CoA <-> H+ + NADH + 3alpha,7alpha,12alpha-Trihydroxy-5beta-24-oxocholestanoyl-CoA  (cytosol)
   Genes: BCPNCO_13885

10. (3S)-3-Hydroxyacyl-CoA:NAD+ oxidoreductase (rxn03860_c0), EC 1.1.1.35
   NAD + (Hydroxymethylphenyl)succinyl-CoA <-> H+ + NADH + Benzoylsuccinyl-CoA  (cytosol)
   Genes: BCPNCO_13885

11. (S)-3-hydroxyacyl-CoA:NAD+ oxidoreductase (rxn04750_c0), EC 1.1.1.35
   H+ + NADH + 3-Oxoadipyl-CoA -> NAD + (3S)-3-Hydroxyadipyl-CoA  (cytosol)
   Genes: BCPNCO_13885

12. (3S)-3-Hydroxyacyl-CoA:NAD+ oxidoreductase (rxn06037_c0), EC 1.1.1.35
   NAD + (S)-3-Hydroxyacyl-CoA <-> H+ + NADH + 3-Oxoacyl-CoA  (cytosol)
   Genes: BCPNCO_13885

13. (S)-3-Hydroxytetradecanoyl-CoA:NAD+ oxidoreductase (rxn06777_c0), EC 1.1.1.35
   H+ + NADH + 3-Oxotetradecanoyl-CoA -> NAD + (S)-3-Hydroxytetradecanoyl-CoA  (cytosol)
   Genes: BCPNCO_13885

14. rxn07680 (rxn07680_c0), EC 1.1.1.35
   NAD + 3-Hydroxy-OPC8-CoA <-> H+ + NADH + 3-Oxo-OPC8-CoA  (cytosol)
   Genes: BCPNCO_13885

15. rxn07684 (rxn07684_c0), EC 1.1.1.35
   NAD + 3-Hydroxy-OPC6-CoA <-> H+ + NADH + 3-Oxo-OPC6-CoA  (cytosol)
   Genes: BCPNCO_13885

16. rxn07688 (rxn07688_c0), EC 1.1.1.35
   NAD + 3-Hydroxy-OPC4-CoA <-> H+ + NADH + 3-Oxo-OPC4-CoA  (cytosol)
   Genes: BCPNCO_13885

17. 3-hydroxy-5-methylhex-4-enoyl-CoA:NAD+ oxidoreductase (rxn07883_c0), EC 1.1.1.35
   NAD + 3-Hydroxy-5-methylhex-4-enoyl-CoA <-> H+ + NADH + 5-Methyl-3-oxo-4-hexenoyl-CoA  (cytosol)
   Genes: BCPNCO_13885

18. 3-hydroxyacyl-CoA dehydrogenase (3-oxooctadecanoyl-CoA) (rxn08700_c0), EC 1.1.1.35
   NAD + (S)-3-Hydroxyoctadecanoyl-CoA -> H+ + NADH + 3-Oxostearoyl-CoA  (cytosol)
   Genes: BCPNCO_13885

19. acyl-CoA oxidase (octadecanoyl-CoA), peroxisomal (rxn09475_c0), EC 1.3.3.6
   H+ + O2 + strcoa -> H2O2 + (2E)-Octadecenoyl-CoA  (cytosol)
   Genes: BCPNCO_18270

20. acyl-CoA oxidase (hexadecanoyl-CoA), peroxisomal (rxn09476_c0), EC 1.3.3.6
   O2 + Palmitoyl-CoA -> H2O2 + (2E)-Hexadecenoyl-CoA  (cytosol)
   Genes: BCPNCO_18270

21. acyl-CoA oxidase (rxn09477_c0), EC 1.3.3.6
   O2 + Myristoyl-CoA -> H2O2 + (2E)-Tetradecenoyl-CoA  (cytosol)
   Genes: BCPNCO_18270

22. acyl-CoA oxidase (dodecanoyl-CoA), peroxisomal (rxn09478_c0), EC 1.3.3.6
   O2 + Lauroyl-CoA -> H2O2 + (2E)-Dodecenoyl-CoA  (cytosol)
   Genes: BCPNCO_18270

23. acyl-CoA oxidase (decanoyl-CoA), peroxisomal (rxn09479_c0), EC 1.3.3.6
   O2 + Decanoyl-CoA -> H2O2 + (2E)-Decenoyl-CoA  (cytosol)
   Genes: BCPNCO_18270

24. 3-Hydroxy-2-methylpropanoate:NAD+ oxidoreductase (rxn15510_c0), EC 1.1.1.35
   NAD + (2R)-3-hydroxy-2-methylpropanoate <-> H+ + NADH + (2S)-2-methyl-3-oxopropanoate  (cytosol)
   Genes: BCPNCO_13885

Genes: BCPNCO_13885, BCPNCO_18270